One subsystem of SRR22360817_bin.27 (ParkinsonLab/Chicken_microbiome), a genome-scale metabolic model of an organism or community that the file does not name: 9 reactions and 2 genes.

1. Octanoyl-[acyl-carrier protein]:malonyl-[acyl-carrier-protein] C-acyltransferase (decarboxylating), EC 2.3.1.179, 2.3.1.41
   H+ + Octanoyl-ACP + Malonyl-acyl-carrierprotein- -> CO2 + 3-oxodecanoyl-acp + ACP  (cytosol)
   Genes: k141_125971_6089_7042 or k141_132989_3199_1970

2. acetyl-CoA:[acyl-carrier-protein] S-acetyltransferase, EC 2.3.1.180
   Acetyl-CoA + ACP <-> CoA + Acetyl-ACP  (cytosol)
   Genes: k141_125971_6089_7042

3. Acyl-[acyl-carrier-protein]:malonyl-[acyl-carrier-protein] C-acyltransferase (decarboxylating), EC 2.3.1.179, 2.3.1.41
   H+ + Malonyl-acyl-carrierprotein- + Acetyl-ACP -> CO2 + ACP + Acetoacetyl-ACP  (cytosol)
   Genes: k141_125971_6089_7042 or k141_132989_3199_1970

4. Tetradecanoyl-[acyl-carrier protein]:malonyl-[acyl-carrier-protein] C-acyltransferase (decarboxylating), EC 2.3.1.179, 2.3.1.41
   H+ + Myristoyl-ACP + Malonyl-acyl-carrierprotein- -> CO2 + ACP + 3-oxohexadecanoyl-acp  (cytosol)
   Genes: k141_125971_6089_7042 or k141_132989_3199_1970

5. dodecanoyl-[acyl-carrier-protein]:malonyl-[acyl-carrier-protein] C-acyltransferase (decarboxylating), EC 2.3.1.179, 2.3.1.41
   H+ + Dodecanoyl-ACP + Malonyl-acyl-carrierprotein- -> CO2 + ACP + 3-oxotetradecanoyl-acp  (cytosol)
   Genes: k141_125971_6089_7042 or k141_132989_3199_1970

6. butyryl-[acyl-carrier protein]:malonyl-[acyl-carrier-protein] C-acyltransferase (decarboxylating), EC 2.3.1.179, 2.3.1.41
   H+ + Butyryl-ACP + Malonyl-acyl-carrierprotein- -> CO2 + ACP + 3-Oxohexanoyl-[acp]  (cytosol)
   Genes: k141_125971_6089_7042 or k141_132989_3199_1970

7. Decanoyl-[acyl-carrier protein]:malonyl-[acyl-carrier-protein] C-acyltransferase (decarboxylating), EC 2.3.1.179, 2.3.1.41
   H+ + Decanoyl-ACP + Malonyl-acyl-carrierprotein- -> CO2 + ACP + 3-oxododecanoyl-acp  (cytosol)
   Genes: k141_125971_6089_7042 or k141_132989_3199_1970

8. hexanoyl-[acyl-carrier protein]:malonyl-[acyl-carrier-protein] C-acyltransferase (decarboxylating), EC 2.3.1.179, 2.3.1.41
   H+ + Hexanoyl-ACP + Malonyl-acyl-carrierprotein- -> CO2 + ACP + 3-oxooctanoyl-acp  (cytosol)
   Genes: k141_125971_6089_7042 or k141_132989_3199_1970

9. beta-ketoacyl-ACP synthase (2), EC 2.3.1.180
   H+ + Acetyl-CoA + Malonyl-acyl-carrierprotein- -> CO2 + CoA + Acetoacetyl-ACP  (cytosol)
   Genes: k141_125971_6089_7042

Genes: k141_125971_6089_7042, k141_132989_3199_1970

Subsystem: fatty acid biosynthesis initiation I